One subsystem of Path2Models BMID000000141677, a genome-scale metabolic model of Azotobacter vinelandii (strain DJ / ATCC BAA-1303): 14 reactions and 24 genes.
The model assigns no subsystems; reactions are grouped by the KEGG pathway of their KEGG reaction, so a group may be only a fragment of its pathway. Arrows are two-way because the pipeline did not curate directions.

- H2O + crotonoyl-CoA(4-) <-> (S)-3-hydroxybutanoyl-CoA(4-) in the intracellular. (S)-3-Hydroxybutanoyl-CoA hydro-lyase (EC 4.2.1.-, 4.2.1.116, 4.2.1.17, 4.2.1.55), encoded by Avin_10710 or Avin_14440 or MetaCyc_GJ0M_1068_MONOMER or MetaCyc_GJ0M_1070_MONOMER or MetaCyc_GJ0M_1355_MONOMER or MetaCyc_GJ0M_1769_MONOMER or MetaCyc_GJ0M_2113_MONOMER. KEGG R03026.
- H(+) + NADH(2-) + acetoacetyl-CoA(4-) <-> (S)-3-hydroxybutanoyl-CoA(4-) + NAD(+) in the intracellular. (S)-3-Hydroxybutanoyl-CoA:NAD+ oxidoreductase (EC 1.1.1.157, 1.1.1.211, 1.1.1.35), encoded by Avin_14440 or Avin_17350 or Avin_25220 or Avin_33790. KEGG R01975.
- H2O + NAD(+) + 4-trimethylammoniobutanal <-> 2 H(+) + NADH(2-) + 4-(trimethylammonio)butanoate in the intracellular. 4-Trimethylammoniobutanal:NAD+ 1-oxidoreductase (EC 1.2.1.3, 1.2.1.47), encoded by Avin_08000. KEGG R03283.
- H(+) + NADH(2-) + crotonoyl-CoA(4-) <-> butanoyl-CoA + NAD(+) in the intracellular. Butanoyl-CoA:(acceptor) 2,3-oxidoreductase (EC 1.3.1.44, 1.3.8.1, 1.3.99.2), encoded by Avin_15490. KEGG R01171.
- H(+) + NADH(2-) + NH4(+) + (5S)-5-amino-3-oxohexanoic acid zwitterion <-> (3S,5S)-3,5-diammoniohexanoate + H2O + NAD(+) in the intracellular. L-erythro-3,5-diaminohexanoate:NAD+ oxidoreductase (deaminating) (EC 1.4.1.11, 1.4.1.-), no gene assigned. KEGG R03349.
- (3S)-3,6-diammoniohexanoate <-> (3S,5S)-3,5-diammoniohexanoate in the intracellular. (3S)-3,6-Diaminohexanoate 5,6-aminomutase (EC 5.4.3.3), no gene assigned. KEGG R03275.
- CoA + acetoacetyl-CoA(4-) <-> 2 acetyl-CoA(4-) in the intracellular. Acetyl-CoA:acetyl-CoA C-acetyltransferase (EC 2.3.1.16, 2.3.1.9), encoded by Avin_07370 or Avin_14260 or Avin_16380 or Avin_17360 or Avin_22240 or Avin_23640. KEGG R00238.
- 2 H(+) + 2-oxoadipate(2-) + Enzyme N6-(lipoyl)lysine <-> CO(2) + [Dihydrolipoyllysine-residue succinyltransferase] S-glutaryldihydrolipoyllysine in the intracellular. 2-Oxoadipate:lipoamde 2-oxidoreductase(decarboxylating and acceptor-succinylating) (EC 1.2.4.2), encoded by Avin_29770. KEGG R01940.
- dihydrolipoylprotein + glutaryl-CoA(5-) <-> CoA + [Dihydrolipoyllysine-residue succinyltransferase] S-glutaryldihydrolipoyllysine in the intracellular. Glutaryl-CoA:dihydrolipoamide S-succinyltransferase (EC 2.3.1.61), encoded by Avin_29760. KEGG R02571.
- CO(2) + crotonoyl-CoA(4-) + a reduced electron-transfer flavoprotein <-> Electron-transferring flavoprotein + glutaryl-CoA(5-) in the intracellular. Glutaryl-CoA:(acceptor) 2,3-oxidoreductase (decarboxylating) (EC 1.3.8.6, 1.3.99.7), encoded by Avin_24930. KEGG R02488.
- H(+) + L-lysinium(1+) <-> CO(2) + cadaverine in the intracellular. L-lysine carboxy-lyase (cadaverine-forming) (EC 4.1.1.18), encoded by MetaCyc_GJ0M_2958_MONOMER. KEGG R00462.
- 5-oxopentanoate + L-glutamate <-> 2-oxoglutarate + 5-aminopentanoate in the intracellular. 5-Aminopentanoate:2-oxoglutarate aminotransferase (EC 2.6.1.48), encoded by Avin_46670. KEGG R02274.
- L-lysinium(1+) <-> (3S)-3,6-diammoniohexanoate in the intracellular. L-Lysine 2,3-aminomutase (EC 5.4.3.2), encoded by MetaCyc_GJ0M_4182_MONOMER. KEGG R00461.
- NH4(+) + crotonoyl-CoA(4-) <-> L-3-aminobutanoyl-CoA(3-) in the intracellular. L-3-Aminobutyryl-CoA ammonia-lyase (EC 4.3.1.14), no gene assigned. KEGG R03030.

Subsystem: Lysine degradation